Folate Metabolism in Saccharomyces cerevisiae S288C
Subsystem of Results_151006_Aerobic_0.25_iMM904_NADcorrected_1127_FTHFLm_Rintala_Aerobic (tlawrence3/Tasmanian-Devil), a genome-scale metabolic model of Saccharomyces cerevisiae S288C. It holds 13 reactions and 12 genes.
The model file names no subsystems; reactions are grouped by the subsystem or pathway that their identifiers have in BiGG, VMH, KEGG or MetaCyc, so a group may be only a fragment of its pathway.

1. Alkaline phosphatase  Dihydroneopterin, EC 3.1.3.1
   2 Amino 4 hydroxy 6 erythro 1 2 3 trihydroxypropyl dihydropteridine triphosphate + 3 H2O -> Dihydroneopterin + 2 H + 3 Phosphate  (cytosol)
   Genes: PHO8 [YDR481C]

2. Dihydroneopterin aldolase
   Dihydroneopterin -> 2 Amino 4 hydroxy 6 hydroxymethyl 7 8 dihydropteridine + Glycolaldehyde + H  (mitochondrion)
   Genes: FOL1 [YNL256W]

3. Dihydropteroate synthase  mitochondrial
   2 Amino 4 hydroxy 6 hydroxymethyl 7 8 dihydropteridine + 4_Aminobenzoate -> Dihydropteroate + H2O  (mitochondrion)
   Genes: FOL1 [YNL256W]

4. Formate-tetrahydrofolate ligase, EC 6.3.4.3
   ATP + Formate + 5 6 7 8 Tetrahydrofolate -> 10_Formyltetrahydrofolate + ADP + Phosphate  (cytosol)
   Genes: ADE3 [YGR204W]

5. Methenyltetrahydrofolate cyclohydrolase, EC 1.5.1.15, 3.5.4.9
   H2O + 5 10 Methenyltetrahydrofolate <-> 10_Formyltetrahydrofolate + H  (cytosol)
   Genes: ADE3 [YGR204W]

6. Formate tetrahydrofolate ligase  mitochondrial irreversible, EC 6.3.4.3
   ATP + Formate + 5 6 7 8 Tetrahydrofolate <-> 10_Formyltetrahydrofolate + ADP + Phosphate  (mitochondrion)
   Genes: MIS1 [YBR084W]

7. Methenyltetrahydrifikate cyclohydrolase  mitochondrial, EC 1.5.1.15, 3.5.4.9
   H2O + 5 10 Methenyltetrahydrofolate <-> 10_Formyltetrahydrofolate + H  (mitochondrion)
   Genes: MIS1 [YBR084W]

8. Methylenetetrahydrofolate dehydrogenase (NADP), EC 1.5.1.5
   5 10 Methylenetetrahydrofolate + Nicotinamide adenine dinucleotide phosphate <-> 5 10 Methenyltetrahydrofolate + Nicotinamide adenine dinucleotide phosphate reduced  (cytosol)
   Genes: ADE3 [YGR204W]

9. Methylenetetrahydrofolate dehydrogenase  NAD, EC 1.5.1.15
   5 10 Methylenetetrahydrofolate + Nicotinamide adenine dinucleotide -> 5 10 Methenyltetrahydrofolate + Nicotinamide adenine dinucleotide reduced  (cytosol)
   Genes: MTD1 [YKR080W]

10. Methylenetetrahydrofolate dehydrogenase  NADP   mitochondrial, EC 1.5.1.5
   5 10 Methylenetetrahydrofolate + Nicotinamide adenine dinucleotide phosphate <-> 5 10 Methenyltetrahydrofolate + Nicotinamide adenine dinucleotide phosphate reduced  (mitochondrion)
   Genes: MIS1 [YBR084W]

11. Tetrahydrofolate aminomethyltransferase  mitochondrial, EC 2.1.2.10
   H2O + 5 10 Methenyltetrahydrofolate -> 5_Formyltetrahydrofolate + H  (mitochondrion)
   Genes: GCV1 [YDR019C] and GCV2 [YMR189W] and GCV3 [YAL044C] and (PDB1 [YBR221C] and PDA1 [YER178W])

12. 5 formethyltetrahydrofolate cyclo ligase  mitochondrial, EC 6.3.3.2
   5_Formyltetrahydrofolate + ATP -> ADP + 5 10 Methenyltetrahydrofolate + Phosphate  (mitochondrion)

13. 5 10 methylenetetrahydrofolatereductase  NADPH, EC 1.5.1.20
   2 H + 5 10 Methylenetetrahydrofolate + Nicotinamide adenine dinucleotide phosphate reduced -> 5_Methyltetrahydrofolate + Nicotinamide adenine dinucleotide phosphate  (cytosol)
   Genes: MET12 [YPL023C] or MET13 [YGL125W]